One subsystem of MEint6647_SEED_model (celawson87/reverseEcology), a genome-scale metabolic model of an organism or community that the file does not name: 56 reactions and 62 genes.
The model file names no subsystems; reactions are grouped by the subsystem or pathway that their identifiers have in BiGG, VMH, KEGG or MetaCyc, so a group may be only a fragment of its pathway.

reaction | equation | compartment | EC | gene rule | PMID
Dipeptide transport via ABC system (met-ala) | ATP [cytosol_0] + H2O [cytosol_0] + met-L-ala-L [extracellular_0] → H+ [cytosol_0] + Phosphate [cytosol_0] + ADP [cytosol_0] + met-L-ala-L [cytosol_0] | several | 3.A.1.5.- | (MEint6647_CDS_1354 or MEint6647_CDS_1819) or MEint6647_CDS_1358 or (MEint6647_CDS_1818 or MEint6647_CDS_1353) | -
L-Valine-ABC transport | ATP [cytosol_0] + H2O [cytosol_0] + L-Valine [extracellular_0] → H+ [cytosol_0] + Phosphate [cytosol_0] + ADP [cytosol_0] + L-Valine [cytosol_0] | several | 3.6.3.22 | MEint6647_CDS_1675 | -
Dipeptide transport via ABC system (ala-leu) | ATP [cytosol_0] + H2O [cytosol_0] + Ala-Leu [extracellular_0] → H+ [cytosol_0] + Phosphate [cytosol_0] + ADP [cytosol_0] + Ala-Leu [cytosol_0] | several | 3.6.3.23, 3.A.1.5.- | (MEint6647_CDS_1354 or MEint6647_CDS_1819) or MEint6647_CDS_1358 or (MEint6647_CDS_1818 or MEint6647_CDS_1353) | -
Gly-Cys ABC transporters | ATP [cytosol_0] + Gly-Cys [extracellular_0] + H2O [cytosol_0] → Gly-Cys [cytosol_0] + Phosphate [cytosol_0] + ADP [cytosol_0] | several | 3.A.1.5.- | (MEint6647_CDS_1354 or MEint6647_CDS_1819) or MEint6647_CDS_1358 or (MEint6647_CDS_1818 or MEint6647_CDS_1353) | -
NAD(P) transhydrogenase | 2 H+ [extracellular_0] + NADP [cytosol_0] + NADH [cytosol_0] ⇌ 2 H+ [cytosol_0] + NAD [cytosol_0] + NADPH [cytosol_0] | several | 1.6.1.1 | MEint6647_CDS_1687 and (MEint6647_CDS_1689 or MEint6647_CDS_1688) | -
Vitamin ABC transport | ATP [cytosol_0] + H2O [cytosol_0] + Vitamin B12 [extracellular_0] → H+ [cytosol_0] + Phosphate [cytosol_0] + Vitamin B12 [cytosol_0] + ADP [cytosol_0] | several | - | unknown gene and MEint6647_CDS_974 and MEint6647_CDS_973 | -
ZN2t4 | H+ [extracellular_0] + K+ [extracellular_0] + Zn2+ [cytosol_0] ⇌ H+ [cytosol_0] + K+ [cytosol_0] + Zn2+ [extracellular_0] | several | - | MEint6647_CDS_1518 | -
Orthophosphate-ABC transport | ATP [cytosol_0] + H2O [cytosol_0] + Phosphate [extracellular_0] ⇌ H+ [cytosol_0] + 2 Phosphate [cytosol_0] + ADP [cytosol_0] | several | 3.6.3.27, 3.A.1.7.-, 7.3.2.1 | (MEint6647_CDS_1481 or MEint6647_CDS_1423) and (MEint6647_CDS_1483 or MEint6647_CDS_1421) and (MEint6647_CDS_1482 or MEint6647_CDS_1422) and (MEint6647_CDS_1420 or MEint6647_CDS_1484) | -
cytochrome oxidase bd (menaquinol-8: 2 protons) | 2 H+ [cytosol_0] + 0.5 O2 [cytosol_0] + Menaquinol 8 [cytosol_0] → 2 H+ [extracellular_0] + H2O [cytosol_0] + Menaquinone 8 [cytosol_0] | several | - | (MEint6647_CDS_1291 or MEint6647_CDS_1848) or (MEint6647_CDS_1396 or MEint6647_CDS_1500) or MEint6647_CDS_1292 | -
Nitrate reductase (Menaquinol-8) | 2 H+ [cytosol_0] + Nitrate [cytosol_0] + Menaquinol 8 [cytosol_0] ⇌ Nitrite [cytosol_0] + 2 H+ [extracellular_0] + H2O [cytosol_0] + Menaquinone 8 [cytosol_0] | several | - | (MEint6647_CDS_1844 and MEint6647_CDS_1847 and MEint6647_CDS_1845 and MEint6647_CDS_1846) or MEint6647_CDS_1676 | -
nitrite transport in via proton symport | Nitrite [extracellular_0] + H+ [extracellular_0] ⇌ Nitrite [cytosol_0] + H+ [cytosol_0] | several | - | MEint6647_CDS_1842 or MEint6647_CDS_1843 | -
Gly-Try ABC transporters | ATP [cytosol_0] + H2O [cytosol_0] + Gly-Tyr [extracellular_0] → Phosphate [cytosol_0] + ADP [cytosol_0] + Gly-Tyr [cytosol_0] | several | 3.A.1.5.- | (MEint6647_CDS_1354 or MEint6647_CDS_1819) or MEint6647_CDS_1358 or (MEint6647_CDS_1818 or MEint6647_CDS_1353) | -
NADH dehydrogenase (ubiquinone-8 & 3.5 protons) | 4.5 H+ [cytosol_0] + Ubiquinone-8 [cytosol_0] + NADH [cytosol_0] ⇌ 3.5 H+ [extracellular_0] + Ubiquinol-8 [cytosol_0] + NAD [cytosol_0] | several | 1.6.5.3 | MEint6647_CDS_1460 and MEint6647_CDS_1459 and MEint6647_CDS_1461 and MEint6647_CDS_1457 and MEint6647_CDS_1466 and MEint6647_CDS_1463 and (MEint6647_CDS_1469 or MEint6647_CDS_1452) and (MEint6647_CDS_1462 or MEint6647_CDS_1450) and MEint6647_CDS_1458 and MEint6647_CDS_1465 and MEint6647_CDS_1464 and MEint6647_CDS_1468 and MEint6647_CDS_1470 and (MEint6647_CDS_1467 or MEint6647_CDS_1868) | -
Spermidine-ABC transport | ATP [cytosol_0] + H2O [cytosol_0] + Spermidine [extracellular_0] → H+ [cytosol_0] + Phosphate [cytosol_0] + Spermidine [cytosol_0] + ADP [cytosol_0] | several | 3.6.3.31 | unknown gene and MEint6647_CDS_941 and MEint6647_CDS_940 and unknown genes and MEint6647_CDS_939 | -
potassium transport out via proton antiport | H+ [extracellular_0] + K+ [cytosol_0] ⇌ H+ [cytosol_0] + K+ [extracellular_0] | several | 2.A.37.-.- | MEint6647_CDS_1599 or MEint6647_CDS_1598 | -
Dipeptide transport via ABC system (cgly) | ATP [cytosol_0] + H2O [cytosol_0] + Cys-Gly [extracellular_0] → H+ [cytosol_0] + Phosphate [cytosol_0] + ADP [cytosol_0] + Cys-Gly [cytosol_0] | several | 3.6.3.23, 3.A.1.5.- | (MEint6647_CDS_1354 or MEint6647_CDS_1819) or MEint6647_CDS_1358 or (MEint6647_CDS_1818 or MEint6647_CDS_1353) | -
Dipeptide transport via ABC system (ala-glu) | ATP [cytosol_0] + H2O [cytosol_0] + ala-L-glu-L [extracellular_0] → H+ [cytosol_0] + Phosphate [cytosol_0] + ADP [cytosol_0] + ala-L-glu-L [cytosol_0] | several | 3.A.1.5.- | (MEint6647_CDS_1354 or MEint6647_CDS_1819) or MEint6647_CDS_1358 or (MEint6647_CDS_1818 or MEint6647_CDS_1353) | -
Butyro-betaine ABC transport | ATP [cytosol_0] + H2O [cytosol_0] + Butyro-betaine [extracellular_0] → H+ [cytosol_0] + Phosphate [cytosol_0] + Butyro-betaine [cytosol_0] + ADP [cytosol_0] | several | - | unknown gene and MEint6647_CDS_1771 and MEint6647_CDS_1772 | -
Dipeptide transport via ABC system (gly-asp) | gly-asp-L [extracellular_0] + ATP [cytosol_0] + H2O [cytosol_0] → H+ [cytosol_0] + gly-asp-L [cytosol_0] + Phosphate [cytosol_0] + ADP [cytosol_0] | several | 3.6.3.23 | (MEint6647_CDS_1354 or MEint6647_CDS_1819) or MEint6647_CDS_1358 or (MEint6647_CDS_1818 or MEint6647_CDS_1353) | -
cytochrome oxidase bo3 (ubiquinol-8: 2.5 protons) | 2.5 H+ [cytosol_0] + Ubiquinol-8 [cytosol_0] + 0.5 O2 [cytosol_0] → 2.5 H+ [extracellular_0] + H2O [cytosol_0] + Ubiquinone-8 [cytosol_0] | several | - | unknown genes and MEint6647_CDS_1292 and (MEint6647_CDS_1291 or MEint6647_CDS_1848) and unknown genes and (MEint6647_CDS_1396 or MEint6647_CDS_1500)) | -
cytochrome-c oxidase (H+/e- = 2) | 6 H+ [cytosol_0] + 2 Cytochrome c2+ [cytosol_0] + 0.5 O2 [cytosol_0] ⇌ 4 H+ [extracellular_0] + H2O [cytosol_0] + 2 Cytochrome c3+ [cytosol_0] | several | 1.9.3.1 | unknown gene and MEint6647_CDS_1294 and MEint6647_CDS_1852 and unknown gene | -
Dipeptide transport via ABC system (ala-his) | ATP [cytosol_0] + H2O [cytosol_0] + Ala-His [extracellular_0] → H+ [cytosol_0] + Phosphate [cytosol_0] + Ala-His [cytosol_0] + ADP [cytosol_0] | several | 3.6.3.23, 3.A.1.5.- | (MEint6647_CDS_1354 or MEint6647_CDS_1819) or MEint6647_CDS_1358 or (MEint6647_CDS_1818 or MEint6647_CDS_1353) | -
Gly-Leu ABC transporters | ATP [cytosol_0] + Gly-Leu [extracellular_0] + H2O [cytosol_0] → Gly-Leu [cytosol_0] + Phosphate [cytosol_0] + ADP [cytosol_0] | several | 3.A.1.5.- | (MEint6647_CDS_1354 or MEint6647_CDS_1819) or MEint6647_CDS_1358 or (MEint6647_CDS_1818 or MEint6647_CDS_1353) | -
Dipeptide transport via ABC system (ala-asp) | ATP [cytosol_0] + H2O [cytosol_0] + ala-L-asp-L [extracellular_0] → H+ [cytosol_0] + Phosphate [cytosol_0] + ADP [cytosol_0] + ala-L-asp-L [cytosol_0] | several | 3.6.3.23, 3.A.1.5.- | (MEint6647_CDS_1354 or MEint6647_CDS_1819) or MEint6647_CDS_1358 or (MEint6647_CDS_1818 or MEint6647_CDS_1353) | -
Dipeptide transport via ABC system (ala-gln) | ATP [cytosol_0] + H2O [cytosol_0] + Ala-Gln [extracellular_0] → H+ [cytosol_0] + Phosphate [cytosol_0] + ADP [cytosol_0] + Ala-Gln [cytosol_0] | several | 3.6.3.23, 3.A.1.5.- | (MEint6647_CDS_1354 or MEint6647_CDS_1819) or MEint6647_CDS_1358 or (MEint6647_CDS_1818 or MEint6647_CDS_1353) | -
L-Isoleucine-ABC transport | ATP [cytosol_0] + H2O [cytosol_0] + L-Isoleucine [extracellular_0] → H+ [cytosol_0] + Phosphate [cytosol_0] + ADP [cytosol_0] + L-Isoleucine [cytosol_0] | several | 3.6.3.22 | MEint6647_CDS_1675 | -
Betaine-ABC transport | ATP [cytosol_0] + BET [extracellular_0] + H2O [cytosol_0] → H+ [cytosol_0] + BET [cytosol_0] + Phosphate [cytosol_0] + ADP [cytosol_0] | several | 3.A.1.12.- | (unknown gene and MEint6647_CDS_1771 and MEint6647_CDS_1772) or MEint6647_CDS_1771 | -
L-Leucine-ABC transport | ATP [cytosol_0] + H2O [cytosol_0] + L-Leucine [extracellular_0] → H+ [cytosol_0] + Phosphate [cytosol_0] + ADP [cytosol_0] + L-Leucine [cytosol_0] | several | 3.6.3.22 | MEint6647_CDS_1675 | -
iron (II) transport via ABC system | ATP [cytosol_0] + H2O [cytosol_0] + Fe2+ [extracellular_0] → H+ [cytosol_0] + Phosphate [cytosol_0] + Fe2+ [cytosol_0] + ADP [cytosol_0] | several | - | unknown gene | -
chlorideion transport out via diffusion | Cl- [extracellular_0] ⇌ Cl- [cytosol_0] | several | - | unknown gene | -
Biotin ABC transporter | ATP [cytosol_0] + H2O [cytosol_0] + BIOT [extracellular_0] → H+ [cytosol_0] + Phosphate [cytosol_0] + BIOT [cytosol_0] + ADP [cytosol_0] | several | - | MEint6647_CDS_1729 | -
Dipeptide transport via ABC system (gly-glu) | ATP [cytosol_0] + H2O [cytosol_0] + gly-glu-L [extracellular_0] → H+ [cytosol_0] + Phosphate [cytosol_0] + gly-glu-L [cytosol_0] + ADP [cytosol_0] | several | - | (MEint6647_CDS_1354 or MEint6647_CDS_1819) or MEint6647_CDS_1358 or (MEint6647_CDS_1818 or MEint6647_CDS_1353) | -
manganese transport in via proton symport | H+ [extracellular_0] + Mn2+ [extracellular_0] → H+ [cytosol_0] + Mn2+ [cytosol_0] | several | 2.A.55.-.- | MEint6647_CDS_1834 or MEint6647_CDS_1728 | -
Crotono-betaine ABC transport | ATP [cytosol_0] + H2O [cytosol_0] + crotonobetaine [extracellular_0] → H+ [cytosol_0] + Phosphate [cytosol_0] + ADP [cytosol_0] + crotonobetaine [cytosol_0] | several | - | unknown gene and MEint6647_CDS_1771 and MEint6647_CDS_1772 | -
Potassium uptake | K+ [extracellular_0] ⇌ K+ [cytosol_0] | several | 1.A.1.-.- | MEint6647_CDS_1262 | -
Dipeptide transport via ABC system (gly-gln) | ATP [cytosol_0] + H2O [cytosol_0] + Gly-Gln [extracellular_0] → H+ [cytosol_0] + Phosphate [cytosol_0] + ADP [cytosol_0] + Gly-Gln [cytosol_0] | several | 3.6.3.23, 3.A.1.5.- | (MEint6647_CDS_1354 or MEint6647_CDS_1819) or MEint6647_CDS_1358 or (MEint6647_CDS_1818 or MEint6647_CDS_1353) | -
Dipeptide transport via ABC system (gly-asn) | gly-asn-L [extracellular_0] + ATP [cytosol_0] + H2O [cytosol_0] → H+ [cytosol_0] + gly-asn-L [cytosol_0] + Phosphate [cytosol_0] + ADP [cytosol_0] | several | 3.A.1.5.- | (MEint6647_CDS_1354 or MEint6647_CDS_1819) or MEint6647_CDS_1358 or (MEint6647_CDS_1818 or MEint6647_CDS_1353) | -
arsenobetaine transport in via ABC system | ARSENOBETAINE [extracellular_0] + ATP [cytosol_0] + H2O [cytosol_0] → H+ [cytosol_0] + ARSENOBETAINE [cytosol_0] + Phosphate [cytosol_0] + ADP [cytosol_0] | several | - | unknown gene and MEint6647_CDS_1771 and MEint6647_CDS_1772 | -
sulfate transport in via proton symport | H+ [extracellular_0] + Sulfate [extracellular_0] ⇌ H+ [cytosol_0] + Sulfate [cytosol_0] | several | 2.A.53.-.- | unknown gene | -
Dipeptide transport via ABC system (ala-gly) | ATP [cytosol_0] + H2O [cytosol_0] + L-alanylglycine [extracellular_0] → H+ [cytosol_0] + Phosphate [cytosol_0] + L-alanylglycine [cytosol_0] + ADP [cytosol_0] | several | 3.6.3.23, 3.A.1.5.- | (MEint6647_CDS_1354 or MEint6647_CDS_1819) or MEint6647_CDS_1358 or (MEint6647_CDS_1818 or MEint6647_CDS_1353) | -
Cob(1)alamin transport via ABC system | ATP [cytosol_0] + H2O [cytosol_0] + Cbl [extracellular_0] → H+ [cytosol_0] + Phosphate [cytosol_0] + Cbl [cytosol_0] + ADP [cytosol_0] | several | 3.6.3.33 | unknown genes and MEint6647_CDS_974 and MEint6647_CDS_973 | -
nitrate transport in via proton symport | H+ [extracellular_0] + Nitrate [extracellular_0] ⇌ H+ [cytosol_0] + Nitrate [cytosol_0] | several | - | MEint6647_CDS_1842 or MEint6647_CDS_1843 | -
Nitrate reductase (Ubiquinol-8) | 2 H+ [cytosol_0] + Ubiquinol-8 [cytosol_0] + Nitrate [cytosol_0] → Nitrite [cytosol_0] + 2 H+ [extracellular_0] + H2O [cytosol_0] + Ubiquinone-8 [cytosol_0] | several | 1.7.99.4 | MEint6647_CDS_1844 and MEint6647_CDS_1847 and MEint6647_CDS_1845 and MEint6647_CDS_1846 | -
Dipeptide transport via ABC system (gly-met) | ATP [cytosol_0] + Gly-Met [extracellular_0] + H2O [cytosol_0] → H+ [cytosol_0] + Gly-Met [cytosol_0] + Phosphate [cytosol_0] + ADP [cytosol_0] | several | 3.6.3.23, 3.A.1.5.- | (MEint6647_CDS_1354 or MEint6647_CDS_1819) or MEint6647_CDS_1358 or (MEint6647_CDS_1818 or MEint6647_CDS_1353) | -
Gly-Phe ABC transporters | Gly-Phe [extracellular_0] + ATP [cytosol_0] + H2O [cytosol_0] → Gly-Phe [cytosol_0] + Phosphate [cytosol_0] + ADP [cytosol_0] | several | 3.A.1.5.- | (MEint6647_CDS_1354 or MEint6647_CDS_1819) or MEint6647_CDS_1358 or (MEint6647_CDS_1818 or MEint6647_CDS_1353) | -
Urea transport via facilitate diffusion | Urea [extracellular_0] ⇌ Urea [cytosol_0] | several | - | unknown gene | -
Putrescine-ABC transport | Putrescine [extracellular_0] + ATP [cytosol_0] + H2O [cytosol_0] → H+ [cytosol_0] + Putrescine [cytosol_0] + Phosphate [cytosol_0] + ADP [cytosol_0] | several | 3.6.3.31 | unknown gene and MEint6647_CDS_941 and MEint6647_CDS_940 and unknown genes and MEint6647_CDS_939 | -
Cobalamin uptake in via ABC transport | ATP [cytosol_0] + H2O [cytosol_0] + Vitamin B12r [extracellular_0] → H+ [cytosol_0] + Phosphate [cytosol_0] + Vitamin B12r [cytosol_0] + ADP [cytosol_0] | several | 3.6.3.33 | unknown gene and MEint6647_CDS_974 and MEint6647_CDS_973 | -
Dipeptide transport via ABC system (ala-thr) | ATP [cytosol_0] + H2O [cytosol_0] + ala-L-Thr-L [extracellular_0] → H+ [cytosol_0] + Phosphate [cytosol_0] + ala-L-Thr-L [cytosol_0] + ADP [cytosol_0] | several | 3.A.1.5.- | (MEint6647_CDS_1354 or MEint6647_CDS_1819) or MEint6647_CDS_1358 or (MEint6647_CDS_1818 or MEint6647_CDS_1353) | -
Dipeptide transport via ABC system (gly-pro-L) | ATP [cytosol_0] + gly-pro-L [extracellular_0] + H2O [cytosol_0] → H+ [cytosol_0] + gly-pro-L [cytosol_0] + Phosphate [cytosol_0] + ADP [cytosol_0] | several | 3.A.1.5.- | (MEint6647_CDS_1354 or MEint6647_CDS_1819) or MEint6647_CDS_1358 or (MEint6647_CDS_1818 or MEint6647_CDS_1353) | -
cadminum transport out via antiport | H+ [extracellular_0] + Cd2+ [cytosol_0] + K+ [extracellular_0] ⇌ H+ [cytosol_0] + Cd2+ [extracellular_0] + K+ [cytosol_0] | several | - | MEint6647_CDS_1518 | -
magnesium transport via ABC system | ATP [cytosol_0] + H2O [cytosol_0] + Mg [extracellular_0] → H+ [cytosol_0] + Phosphate [cytosol_0] + ADP [cytosol_0] + Mg [cytosol_0] | several | 3.6.3.2, 7.2.2.m | unknown gene | -
Fe3+-ABC transport | fe3 [extracellular_0] + ATP [cytosol_0] + H2O [cytosol_0] → fe3 [cytosol_0] + H+ [cytosol_0] + Phosphate [cytosol_0] + ADP [cytosol_0] | several | 3.6.3.30, 7.2.2.e | unknown gene | -
H2Ot5 | H2O [cytosol_0] → H2O [extracellular_0] | several | - | unknown gene | -
CO2 transport via diffusion | CO2 [extracellular_0] ⇌ CO2 [cytosol_0] | several | - | unknown gene | -
O2 transport via diffusion | O2 [extracellular_0] ⇌ O2 [cytosol_0] | several | - | unknown gene | -

Subsystem: Transport